GCA_001077535.2 (dienerlab/2026_strain_course): adenosine deoxyribonucleotides de novo biosynthesis
Organism: an organism or community that the file does not name
17 reactions and 3 genes.

- ATP + 2'-Deoxy-5-hydroxymethylcytidine-5'-diphosphate ⇌ ADP + 2'-Deoxy-5-hydroxymethylcytidine-5'-triphosphate in the cytosol. ATP:2'-deoxy-5-hydroxymethylcytidine-5'-diphosphate phosphotransferase (EC 2.7.4.6), encoded by CP011968_1_99. KEGG R00139; MetaNetX MNXR106405.
- ATP + UDP ⇌ ADP + UTP in the cytosol. ATP:UDP phosphotransferase (EC 2.7.4.6), encoded by CP011968_1_99. KEGG R00156; MetaNetX MNXR101935.
- ATP + GDP ⇌ ADP + GTP in the cytosol. ATP:GDP phosphotransferase (EC 2.7.4.6), encoded by CP011968_1_99. KEGG R00330; MetaNetX MNXR96119.
- ATP + NDP ⇌ ADP + NTP in the cytosol. ATP:nucleoside-diphosphate phosphotransferase (EC 2.7.4.6), encoded by CP011968_1_99. KEGG R00331; MetaNetX MNXR106478.
- ATP + CDP ⇌ ADP + CTP in the cytosol. ATP:CDP phosphotransferase (EC 2.7.4.6), encoded by CP011968_1_99. KEGG R00570; MetaNetX MNXR101936.
- ATP + IDP ⇌ ADP + ITP in the cytosol. ATP:IDP phosphotransferase (EC 2.7.4.6), encoded by CP011968_1_99. KEGG R00722; MetaNetX MNXR101941.
- ATP + dTDP ⇌ ADP + TTP in the cytosol. ATP:dTDP phosphotransferase (EC 2.7.4.6), encoded by CP011968_1_99. KEGG R02093; MetaNetX MNXR101937.
- ATP + dIDP ⇌ ADP + dITP in the cytosol. ATP:dIDP phosphotransferase (EC 2.7.4.6), encoded by CP011968_1_99. KEGG R03530; MetaNetX MNXR101934.
- ATP + dADP ⇌ ADP + dATP in the cytosol. ATP:dADP phosphotransferase (EC 2.7.4.6), encoded by CP011968_1_99. KEGG R01137; MetaNetX MNXR101940.
- ATP + dGDP ⇌ ADP + dGTP in the cytosol. ATP:dGDP phosphotransferase (EC 2.7.4.6), encoded by CP011968_1_99. KEGG R01857; MetaNetX MNXR96118.
- ATP + dCDP ⇌ ADP + dCTP in the cytosol. ATP:dCDP phosphotransferase (EC 2.7.4.6), encoded by CP011968_1_99. KEGG R02326; MetaNetX MNXR101939.
- ATP + dUDP ⇌ ADP + dUTP in the cytosol. ATP:dUDP phosphotransferase (EC 2.7.4.6), encoded by CP011968_1_99. KEGG R02331; MetaNetX MNXR101938.
- ADP + trdrd → H2O + dADP + trdox in the cytosol. 2'-Deoxyadenosine 5'-diphosphate:oxidized-thioredoxin 2'-oxidoreductase (EC 1.17.4.1), encoded by CP011968_1_2895 and CP011968_1_2896. KEGG R02017; MetaNetX MNXR104060.
- H2O + trdox + 2'-Deoxyribonucleoside diphosphate ⇌ trdrd + Ribonucleoside diphosphate in the cytosol. 2'-Deoxyribonucleoside diphosphate:oxidized-thioredoxin 2'-oxidoreductase (EC 1.17.4.1), encoded by CP011968_1_2895 and CP011968_1_2896. KEGG R04294; MetaNetX MNXR108790.
- GDP + trdrd → H2O + dGDP + trdox in the cytosol. 2'-Deoxyguanosine 5'-diphosphate:oxidized-thioredoxin 2'-oxidoreductase (EC 1.17.4.1), encoded by CP011968_1_2895 and CP011968_1_2896. KEGG R02019; MetaNetX MNXR104062.
- UDP + trdrd → H2O + dUDP + trdox in the cytosol. 2'-Deoxyuridine 5'-diphosphate:oxidized-thioredoxin 2'-oxidoreductase (EC 1.17.4.1), encoded by CP011968_1_2895 and CP011968_1_2896. KEGG R02018; MetaNetX MNXR104066.
- CDP + trdrd → H2O + dCDP + trdox in the cytosol. 2'-Deoxycytidine diphosphate:oxidized-thioredoxin 2'-oxidoreductase (EC 1.17.4.1), encoded by CP011968_1_2895 and CP011968_1_2896. KEGG R02024; MetaNetX MNXR104064.

Genes: CP011968_1_99, CP011968_1_2895, CP011968_1_2896